One subsystem of EMBL GEMs Corynebacterium accolens ATCC 49725, a genome-scale metabolic model of Corynebacterium accolens ATCC 49725: 14 reactions and 11 genes.
The model file names no subsystems; reactions are grouped by the subsystem or pathway that their identifiers have in BiGG, VMH, KEGG or MetaCyc, so a group may be only a fragment of its pathway.

- Acetyl-CoA + L-Homoserine <-> CoA + O Acetyl L homoserine in the cytosol. Homoserine O trans acetylase (EC 2.3.1.31), encoded by metX [WP_005277264_1].
- L-Cysteine + O Acetyl L homoserine -> Acetate + L-Cystathionine + H+ in the cytosol. Metb1 (EC 2.5.1.48), no gene assigned.
- L-Cystathionine + H2O -> L-Homocysteine + Ammonium + Pyruvate in the cytosol. Cystathionine b-lyase (EC 4.4.1.8), encoded by CACC_RS02675 [WP_005277267_1] or CACC_RS08820 [WP_005278058_1].
- S-Adenosyl-L-methionine + L-Homocysteine -> S-Adenosyl-L-homocysteine + H+ + L-Methionine in the cytosol. Homocysteine S-methyltransferase (EC 2.1.1.10), encoded by WP_005276729.1.
- S-Adenosyl-L-homocysteine + H2O -> Adenine + S-Ribosyl-L-homocysteine in the cytosol. S-adenosylhomocysteine nucleosidase (EC 3.2.2.9), encoded by CACC_RS10520 [WP_005279372_1].
- S-Ribosyl-L-homocysteine -> 4,5-dihydroxy-2,3-pentanedione + L-Homocysteine in the cytosol. S-ribosylhomocysteine cleavage enzyme (EC 4.4.1.21), encoded by CACC_RS01555 [WP_035108273_1].
- 4,5-dihydroxy-2,3-pentanedione -> H2O + 4-hydroxy-5-methyl-3(2H)-furanone in the cytosol. 4,5-dihydroxy-2,3-pentanedione cyclization (spontaneous), spontaneous (no gene).
- 5-Methyltetrahydrofolate + L-Homocysteine -> H+ + L-Methionine + 5,6,7,8-Tetrahydrofolate in the cytosol. Methionine synthase (EC 2.1.1.13), encoded by metE [WP_005276052_1].
- ATP + H2O + L-Methionine -> S-Adenosyl-L-methionine + Phosphate + Diphosphate in the cytosol. Methionine adenosyltransferase (EC 2.5.1.6), encoded by metK [WP_035108466_1].
- S-Adenosyl-L-methionine + Cytosine <-> S-Adenosyl-L-homocysteine + H+ + 5-Methylcytosine in the cytosol. Cytosine 5 methyltransferase (EC 2.1.1.37), no gene assigned.
- Hydrogen peroxide + L-Methionine -> H2O + L-Methionine Sulfoxide in the cytosol. Methionine oxidation (spontaneous), spontaneous (no gene).
- L-Methionine Sulfoxide + Reduced thioredoxin -> H2O + L-Methionine + Oxidized thioredoxin in the cytosol. L-methionine-S-oxide reductase (EC 1.8.4.14), encoded by trxA [WP_005275969_1] and msrA [WP_005279686_1].
- Hydrogen peroxide + L-Methionine -> H2O + L-methionine-R-sulfoxide in the cytosol. Methionine oxidation 2 (spontaneous), spontaneous (no gene).
- L-methionine-R-sulfoxide + Reduced thioredoxin -> H2O + L-Methionine + Oxidized thioredoxin in the cytosol. L-methionine-R-sulfoxide reductase (EC 1.8.4.14), encoded by msrB [WP_005278963_1].

Subsystem: Methionine Metabolism